AAA044N04 (joshamilton/Hamilton_acI_2017): Galactose metabolism
Organism: an organism or community that the file does not name
8 reactions and 6 genes.
The model file names no subsystems; reactions are grouped by the subsystem or pathway that their identifiers have in BiGG, VMH, KEGG or MetaCyc, so a group may be only a fragment of its pathway.

- D-Tagatose 6-phosphate <=> D-Tagatose 1,6-biphosphate in the cytosol. ATP:D-tagatose-6-phosphate 1-phosphotransferase (EC 2.7.1.11, 2.7.1.144, 2.7.1.56), encoded by AAA044N04_CDS_2433.
- UDP-glucose <=> UDP-galactose in the cytosol. UDPglucose 4-epimerase (EC 5.1.3.2), encoded by AAA044N04_CDS_1961 or AAA044N04_CDS_1501.
- UTP + D-Galactose 1-phosphate <=> UDP-galactose in the cytosol. UTP:alpha-D-hexose-1-phosphate uridylyltransferase (EC 2.7.7.10), encoded by AAA044N04_CDS_1502.
- Manninotriose => Galactose + Melibiose in the cytosol. rxn03838 (EC 3.2.1.22), encoded by AAA044N04_CDS_1503.
- Galactose <=> D-Galactose 1-phosphate in the cytosol. ATP:D-galactose 1-phosphotransferase (EC 2.7.1.6), encoded by AAA044N04_CDS_1500.
- Melibiose <=> D-Glucose + Galactose in the cytosol. alpha-D-Glucoside glucohydrolase (EC 3.2.1.22), encoded by AAA044N04_CDS_1503.
- Stachyose => Galactose + Melitose in the cytosol. a-galactosidase (stachyose) (EC 3.2.1.22), encoded by AAA044N04_CDS_1503.
- Melitose => Sucrose + Galactose in the cytosol. Raffinose galactohydrolase (EC 3.2.1.22), encoded by AAA044N04_CDS_1503.